Nostoc_sp__PCC_7107_net_KBase_model (jackmeersman/ComputationalBiologyResearch): Cysteine and methionine metabolism
Organism: Nostoc sp. PCC 7107
12 reactions and 21 genes.
The model file names no subsystems; reactions are grouped by the subsystem or pathway that their identifiers have in BiGG, VMH, KEGG or MetaCyc, so a group may be only a fragment of its pathway.

- Acetyl-CoA + L-Serine -> CoA + O-Acetyl-L-serine in the cytosol_0. acetyl CoA L serine O acetyltransferase (EC 2.3.1.30), encoded by kb|g.26316.CDS.3289 or kb|g.26316.CDS.2230 or kb|g.26316.CDS.2481 or kb|g.26316.CDS.3731.
- H2S + O-Acetyl-L-serine -> Acetate + L-Cysteine in the cytosol_0. O3 acetyl L serine hydrogen sulfide 2 amino 2 carboxyethyltransferase (EC 2.5.1.47, 2.5.1.65), encoded by ((kb|g.26316.CDS.702 or kb|g.26316.CDS.2958 or kb|g.26316.CDS.3334 or kb|g.26316.CDS.161)) or ((kb|g.26316.CDS.3442)).
- Phosphate + 5-Methylthioadenosine <-> Adenine + methylthioribose-1-phosphate in the cytosol_0. S methyl 5 thioadenosine phosphate S methyl 5 thio alpha D ribosyl transferase (EC 2.4.2.28), encoded by kb|g.26316.CDS.5810.
- methylthioribose-1-phosphate <-> methylthioribulose-1-phosphate in the cytosol_0. 5-Methylthio-5-deoxy-D-ribose-1-phosphate ketol-isomerase (EC 5.3.1.23), encoded by kb|g.26316.CDS.2087.
- Acetyl-CoA + L-Homoserine -> CoA + O-Acetyl-L-homoserine in the cytosol_0. Acetyl-CoA:L-homoserine O-acetyltransferase (EC 2.3.1.31), encoded by kb|g.26316.CDS.2538.
- 3-Sulfolactate <-> Pyruvate + Sulfite in the cytosol_0. 3-sulfolactate bisulfite-lyase (EC 4.4.1.24), encoded by kb|g.26316.CDS.1210.
- Sulfite + Mercaptopyruvate <-> Pyruvate + H2S2O3 in the cytosol_0. 3-Mercaptopyruvate:cyanide sulfurtransferase (EC 2.8.1.2), encoded by kb|g.26316.CDS.115.
- O2 + 1,2-dihydroxy-3-keto-5-methylthiopentene -> Formate + 2 H+ + 4-methylthio 2-oxobutyrate in the cytosol_0. 1 2 dihydroxy 5 methylthiopent 1 en 3 one oxygen oxidoreductase formate forming (EC 1.13.11.54), encoded by kb|g.26316.CDS.1532.
- H2O + S-Adenosyl-homocysteine <-> Homocysteine + Adenosine in the cytosol_0. S-Adenosyl-L-homocysteine hydrolase (EC 3.3.1.1), encoded by kb|g.26316.CDS.4246.
- Homocysteine + 5-Methyltetrahydrofolate <-> L-Methionine + Tetrahydrofolate in the cytosol_0. 5-Methyltetrahydrofolate:L-homocysteine S-methyltransferase (EC 2.1.1.13), encoded by kb|g.26316.CDS.1180.
- H2O + ATP + L-Methionine -> Phosphate + PPi + S-Adenosyl-L-methionine + H+ in the cytosol_0. ATP L methionine S adenosyltransferase (EC 2.5.1.6), encoded by kb|g.26316.CDS.37 or kb|g.26316.CDS.2380.
- H2O + L-Methionine + trdox <-> L-Methionine S-oxide + trdrd in the cytosol_0. L-methionine:oxidized-thioredoxin S-oxidoreductase (EC 1.8.4.13, 1.8.4.14), encoded by kb|g.26316.CDS.2341 or kb|g.26316.CDS.4481.

Genes: kb|g.26316.CDS.3289, kb|g.26316.CDS.2230, kb|g.26316.CDS.2481, kb|g.26316.CDS.3731, kb|g.26316.CDS.702, kb|g.26316.CDS.2958, kb|g.26316.CDS.3334, kb|g.26316.CDS.161, kb|g.26316.CDS.3442, kb|g.26316.CDS.2087, kb|g.26316.CDS.5810, kb|g.26316.CDS.37, kb|g.26316.CDS.2380, kb|g.26316.CDS.115, kb|g.26316.CDS.2341, kb|g.26316.CDS.4481, kb|g.26316.CDS.2538, kb|g.26316.CDS.1210, kb|g.26316.CDS.1532, kb|g.26316.CDS.1180, kb|g.26316.CDS.4246